Pathway: Biosynthesis of amino acids - Actinomyces sp. zg-332
KEGG pathway actm01230
Organism: Actinomyces sp. zg-332 (Prokaryotes > Bacteria > Actinomycetota > Actinomyces)
Genes are placed on KEGG's reference pathway by orthology. The organism may not use every step.
Class: Pathway map

This map presents a modular architecture of the biosynthesis pathways of twenty amino acids, which may be viewed as consisting of the core part and its extensions. The core part is the KEGG module for conversion of three-carbon compounds from glyceraldehyde-3P to pyruvate, together with the pathways around serine and glycine. This KEGG module is the most conserved one in the KEGG MODULE database and is found in almost all the completely sequenced genomes. The extensions are the pathways containing the reaction modules RM001, RM033, RM032, and RM002 for biosynthesis of branched-chain amino acids (left) and basic amino acids (bottom), and the pathways for biosynthesis of histidine and aromatic amino acids (top right). It is interesting to note that the so-called essential amino acids that cannot be synthesized in human and other organisms generally appear in these extensions. Furthermore, the bottom extension of basic amino acids appears to be most divergent containing multiple pathways for lysine biosynthesis and multiple gene sets for arginine biosynthesis.

## Valine/isoleucine biosynthesis, pyruvate => valine / 2-oxobutanoate => isoleucine (module M00019, complete in this genome)
(1) Pyruvate => (S)-2-Acetolactate. (S)-2-Acetolactate + CO2 <=> 2 Pyruvate (R00226, EC 2.2.1.6). Catalysed by acetolactate synthase I/II/III large subunit: HCQ94_04805; acetolactate synthase I/III small subunit: ilvN (HCQ94_04800).
(2) (S)-2-Acetolactate <=> 3-Hydroxy-3-methyl-2-oxobutanoic acid (R05071, EC 1.1.1.86). Catalysed by ketol-acid reductoisomerase: ilvC (HCQ94_04795).
(3) 3-Hydroxy-3-methyl-2-oxobutanoic acid => (R)-2,3-Dihydroxy-3-methylbutanoate. (R)-2,3-Dihydroxy-3-methylbutanoate + NADP+ <=> 3-Hydroxy-3-methyl-2-oxobutanoic acid + NADPH + H+ (R04440, EC 1.1.1.86). Catalysed by ketol-acid reductoisomerase: ilvC.
- Alternative to steps 2-3: (S)-2-Acetolactate => (R)-2,3-Dihydroxy-3-methylbutanoate. (R)-2,3-Dihydroxy-3-methylbutanoate + NADP+ <=> (S)-2-Acetolactate + NADPH + H+ (R04439, EC 1.1.1.86). Catalysed by ketol-acid reductoisomerase: ilvC.
(4) (R)-2,3-Dihydroxy-3-methylbutanoate => 3-Methyl-2-oxobutanoic acid. (R)-2,3-Dihydroxy-3-methylbutanoate <=> 3-Methyl-2-oxobutanoic acid + H2O (R04441, EC 4.2.1.9). Catalysed by dihydroxy-acid dehydratase: ilvD (HCQ94_04785).
(5) 3-Methyl-2-oxobutanoic acid <=> L-Valine. L-Valine + 2-Oxoglutarate <=> 3-Methyl-2-oxobutanoic acid + L-Glutamate (R01214, EC 2.6.1.42). Catalysed by branched-chain amino acid aminotransferase: HCQ94_04790.
(6) New starting compound: 2-Oxobutanoate => (S)-2-Aceto-2-hydroxybutanoate. Pyruvate + 2-Oxobutanoate <=> (S)-2-Aceto-2-hydroxybutanoate + CO2 (R08648, EC 2.2.1.6). Catalysed by acetolactate synthase I/II/III large subunit: HCQ94_04805; acetolactate synthase I/III small subunit: ilvN.
(7) (S)-2-Aceto-2-hydroxybutanoate <=> (R)-3-Hydroxy-3-methyl-2-oxopentanoate (R05069, EC 1.1.1.86). Catalysed by ketol-acid reductoisomerase: ilvC.
(8) (R)-3-Hydroxy-3-methyl-2-oxopentanoate => (R)-2,3-Dihydroxy-3-methylpentanoate. (R)-2,3-Dihydroxy-3-methylpentanoate + NADP+ <=> (R)-3-Hydroxy-3-methyl-2-oxopentanoate + NADPH + H+ (R05068, EC 1.1.1.86). Catalysed by ketol-acid reductoisomerase: ilvC.
(9) (R)-2,3-Dihydroxy-3-methylpentanoate => (S)-3-Methyl-2-oxopentanoic acid. (R)-2,3-Dihydroxy-3-methylpentanoate <=> (S)-3-Methyl-2-oxopentanoic acid + H2O (R05070, EC 4.2.1.9). Catalysed by dihydroxy-acid dehydratase: ilvD.
(10) (S)-3-Methyl-2-oxopentanoic acid <=> L-Isoleucine. L-Isoleucine + 2-Oxoglutarate <=> (S)-3-Methyl-2-oxopentanoic acid + L-Glutamate (R02199, EC 2.6.1.42). Catalysed by branched-chain amino acid aminotransferase: HCQ94_04790.

## Glycolysis, core module involving three-carbon compounds (module M00002, complete in this genome)
(1) Glycerone phosphate <=> D-Glyceraldehyde 3-phosphate. D-Glyceraldehyde 3-phosphate <=> Glycerone phosphate (R01015, EC 5.3.1.1). Catalysed by triosephosphate isomerase (TIM): HCQ94_03970.
(2) D-Glyceraldehyde 3-phosphate <=> 3-Phospho-D-glyceroyl phosphate. D-Glyceraldehyde 3-phosphate + Orthophosphate + NAD+ <=> 3-Phospho-D-glyceroyl phosphate + NADH + H+ (R01061, EC 1.2.1.12). Catalysed by glyceraldehyde 3-phosphate dehydrogenase (phosphorylating): gap (HCQ94_03980).
(3) 3-Phospho-D-glyceroyl phosphate <=> 3-Phospho-D-glycerate. ATP + 3-Phospho-D-glycerate <=> ADP + 3-Phospho-D-glyceroyl phosphate (R01512, EC 2.7.2.3). Catalysed by phosphoglycerate kinase: HCQ94_03975.
(4) 3-Phospho-D-glycerate <=> 2-Phospho-D-glycerate. 2-Phospho-D-glycerate <=> 3-Phospho-D-glycerate (R01518, EC 5.4.2.11). Catalysed by 2,3-bisphosphoglycerate-dependent phosphoglycerate mutase: HCQ94_00210.
(5) 2-Phospho-D-glycerate <=> Phosphoenolpyruvate. 2-Phospho-D-glycerate <=> Phosphoenolpyruvate + H2O (R00658, EC 4.2.1.11). Catalysed by enolase 1/2/3: eno (HCQ94_00885).
(6) Phosphoenolpyruvate => Pyruvate. ATP + Pyruvate <=> ADP + Phosphoenolpyruvate (R00200, EC 2.7.1.40). Catalysed by pyruvate kinase: pyk (HCQ94_02300).

## Cysteine biosynthesis, serine => cysteine (module M00021, complete in this genome)
(1) L-Serine => O-Acetyl-L-serine. L-Serine + Acetyl-CoA <=> O-Acetyl-L-serine + CoA (R00586, EC 2.3.1.30). Catalysed by serine O-acetyltransferase: cysE (HCQ94_02260).
(2) O-Acetyl-L-serine + Hydrogen sulfide => L-Cysteine. O-Acetyl-L-serine + Hydrogen sulfide <=> L-Cysteine + Acetate (R00897, EC 2.5.1.47). Catalysed by cysteine synthase: cysK (HCQ94_02265).

## Pentose phosphate pathway, non-oxidative phase, fructose-6P => ribose-5P (module M00007, partly present)
(1) D-Fructose 6-phosphate + D-Glyceraldehyde 3-phosphate <=> D-Erythrose 4-phosphate + D-Xylulose 5-phosphate (R01067, EC 2.2.1.1). Catalysed by transketolase: HCQ94_00200.
(2) D-Erythrose 4-phosphate + D-Fructose 6-phosphate <=> Sedoheptulose 7-phosphate + D-Glyceraldehyde 3-phosphate. Reaction R08575. No gene is listed for this step.
(3) Sedoheptulose 7-phosphate + D-Glyceraldehyde 3-phosphate <=> D-Ribose 5-phosphate + D-Xylulose 5-phosphate (R01641, EC 2.2.1.1). Catalysed by transketolase: HCQ94_00200.
(4) D-Xylulose 5-phosphate <=> D-Ribulose 5-phosphate. D-Ribulose 5-phosphate <=> D-Xylulose 5-phosphate (R01529, EC 5.1.3.1). Catalysed by ribulose-phosphate 3-epimerase: rpe (HCQ94_02670).
(5) D-Ribulose 5-phosphate <=> D-Ribose 5-phosphate. D-Ribose 5-phosphate <=> D-Ribulose 5-phosphate (R01056, EC 5.3.1.6). Catalysed by ribose 5-phosphate isomerase B: HCQ94_01475.

## Proline biosynthesis, glutamate => proline (module M00015, partly present)
(1) L-Glutamate => L-Glutamyl 5-phosphate. ATP + L-Glutamate <=> ADP + L-Glutamyl 5-phosphate (R00239, EC 2.7.2.11). Catalysed by glutamate 5-kinase: HCQ94_01750.
(2) L-Glutamyl 5-phosphate => L-Glutamate 5-semialdehyde. L-Glutamate 5-semialdehyde + Orthophosphate + NADP+ <=> L-Glutamyl 5-phosphate + NADPH + H+ (R03313, EC 1.2.1.41). Catalysed by glutamate-5-semialdehyde dehydrogenase: HCQ94_01755.
(3) L-Glutamate 5-semialdehyde => (S)-1-Pyrroline-5-carboxylate. L-Glutamate 5-semialdehyde <=> (S)-1-Pyrroline-5-carboxylate + H2O (R03314). Non-enzymatic.
(4) (S)-1-Pyrroline-5-carboxylate => L-Proline. Reaction R01251. No gene is listed for this step.

## Further reactions
- L-Threonine => 2-Oxobutanoate. L-Threonine <=> 2-Oxobutanoate + Ammonia (R00996, EC 4.3.1.19). Catalysed by threonine dehydratase: ilvA (HCQ94_03415).
- L-Methionine => S-Adenosyl-L-methionine. Orthophosphate + Diphosphate + S-Adenosyl-L-methionine <=> ATP + L-Methionine + H2O (R00177, EC 2.5.1.6). Catalysed by S-adenosylmethionine synthetase: HCQ94_04145.
- Indoleglycerol phosphate => L-Tryptophan. L-Serine + Indoleglycerol phosphate <=> L-Tryptophan + D-Glyceraldehyde 3-phosphate + H2O (R02722, EC 4.2.1.20). Catalysed by tryptophan synthase beta chain: trpB (HCQ94_04505).
- Carbamoyl phosphate + L-Ornithine => L-Citrulline. Carbamoyl phosphate + L-Ornithine <=> Orthophosphate + L-Citrulline (R01398, EC 2.1.3.3). Catalysed by ornithine carbamoyltransferase: argF (HCQ94_05565).
- D-Fructose 1,6-bisphosphate <=> D-Glyceraldehyde 3-phosphate. D-Fructose 1,6-bisphosphate <=> Glycerone phosphate + D-Glyceraldehyde 3-phosphate (R01068, EC 4.1.2.13). Catalysed by fructose-bisphosphate aldolase, class II: HCQ94_00520, fbaA (HCQ94_05315).
- Phenylpyruvate => L-Phenylalanine. L-Phenylalanine + 2-Oxoglutarate <=> Phenylpyruvate + L-Glutamate (R00694, EC 2.6.1.1). Catalysed by aspartate aminotransferase: HCQ94_05380.
- 3-(4-Hydroxyphenyl)pyruvate => L-Tyrosine. L-Tyrosine + 2-Oxoglutarate <=> 3-(4-Hydroxyphenyl)pyruvate + L-Glutamate (R00734, EC 2.6.1.1). Catalysed by aspartate aminotransferase: HCQ94_05380.
- D-Ribose 5-phosphate => 5-Phospho-alpha-D-ribose 1-diphosphate. ATP + D-Ribose 5-phosphate <=> AMP + 5-Phospho-alpha-D-ribose 1-diphosphate (R01049, EC 2.7.6.1). Catalysed by ribose-phosphate pyrophosphokinase: HCQ94_00865.
- L-Aspartate <=> Oxaloacetate. L-Aspartate + 2-Oxoglutarate <=> Oxaloacetate + L-Glutamate (R00355, EC 2.6.1.1). Catalysed by aspartate aminotransferase: HCQ94_05380.
- L-Aspartate => L-Asparagine. ATP + L-Aspartate + L-Glutamine + H2O <=> AMP + Diphosphate + L-Asparagine + L-Glutamate (R00578, EC 6.3.5.4). Catalysed by asparagine synthase (glutamine-hydrolysing): asnB (HCQ94_03375).
- L-Glutamate => L-Glutamine. ATP + L-Glutamate + Ammonia <=> ADP + Orthophosphate + L-Glutamine (R00253, EC 6.3.1.2). Catalysed by glutamine synthetase: HCQ94_02500, glnA (HCQ94_04130).
- L-Threonine <=> Glycine. L-Threonine <=> Glycine + Acetaldehyde (R00751, EC 4.1.2.48). Catalysed by threonine aldolase: HCQ94_03580.
- Glycine <=> L-Serine. 5,10-Methylenetetrahydrofolate + Glycine + H2O <=> Tetrahydrofolate + L-Serine (R00945, EC 2.1.2.1). Catalysed by glycine hydroxymethyltransferase: HCQ94_01000.
- L-Serine => Pyruvate. L-Serine <=> Pyruvate + Ammonia (R00220, EC 4.3.1.17, 4.3.1.19). Catalysed by L-serine dehydratase: HCQ94_00100; threonine dehydratase: ilvA.
- O-Phospho-L-serine => L-Cysteine. O-Phospho-L-serine + Hydrogen sulfide <=> L-Cysteine + Orthophosphate (R07274, EC 2.5.1.47). Catalysed by cysteine synthase: cysK.
- L-Leucine <=> 4-Methyl-2-oxopentanoate. L-Leucine + 2-Oxoglutarate <=> 4-Methyl-2-oxopentanoate + L-Glutamate (R01090, EC 2.6.1.42). Catalysed by branched-chain amino acid aminotransferase: HCQ94_04790.

## Modules complete in this genome
- Valine/isoleucine biosynthesis, pyruvate => valine / 2-oxobutanoate => isoleucine (M00019)
- Cysteine biosynthesis, serine => cysteine (M00021)
- Glycolysis, core module involving three-carbon compounds (M00002)
- PRPP biosynthesis, ribose-5P => PRPP (M00005)
- Isoleucine biosynthesis, threonine => 2-oxobutanoate => isoleucine (M00570)
